Vitamin B6 metabolism in Homo sapiens
Subsystem of blankName (saracardoso/Metabolic_Models), a genome-scale metabolic model of Homo sapiens. It holds 11 reactions and 8 genes.

1. MAR04064, EC 3.1.3.74
   H2O + pyridoxal-phosphate => Pi + pyridoxal  (cytosol)
   Genes: SH3BP1 or ENSG00000100101 or PHOSPHO2 or KLHL23 or PDXP
   Evidence: PMID 1322411, 14522954

2. MAR04065, EC 2.7.1.35
   ATP + pyridoxal => ADP + H+ + pyridoxal-phosphate  (cytosol)
   Genes: PDXK
   Evidence: PMID 6088736 Closed in the default model.

3. MAR04071, EC 1.1.3.12, 1.4.3.5
   H2O2 + pyridoxal => O2 + pyridoxine  (cytosol)
   Genes: PNPO
   Evidence: PMID 6088736, 9601034 Closed in the default model.

4. MAR04066, EC 2.7.1.35
   ATP + pyridoxine => ADP + H+ + pyridoxine-phosphate  (cytosol)
   Genes: PDXK
   Evidence: PMID 6088736 Closed in the default model.

5. MAR04067, EC 1.4.3.5
   O2 + pyridoxine-phosphate => H2O2 + pyridoxal-phosphate  (cytosol)
   Genes: PNPO
   Evidence: PMID 6088736, 9601034 Closed in the default model.

6. MAR08725, EC 3.1.3.74
   H2O + pyridoxine-phosphate => Pi + pyridoxine  (cytosol)
   Genes: PHOSPHO2 or PDXP

7. MAR08102, EC 1.2.3.1
   H2O + O2 + pyridoxal => 4-pyridoxate + H2O2  (cytosol)
   Genes: AOX1

8. MAR04068, EC 2.7.1.35
   ATP + pyridoxamine => ADP + H+ + pyridoxamine-phosphate  (cytosol)
   Genes: PDXK
   Evidence: PMID 6088736 Closed in the default model.

9. MAR04069, EC 1.4.3.5
   H2O + O2 + pyridoxamine-phosphate => H+ + H2O2 + NH3 + pyridoxal-phosphate  (cytosol)
   Genes: PNPO
   Evidence: PMID 6088736, 9601034 Closed in the default model.

10. MAR08724, EC 3.1.3.74
   H2O + pyridoxamine-phosphate => Pi + pyridoxamine  (cytosol)
   Genes: PHOSPHO2 or PDXP Closed in the default model.

11. MAR04070, EC 1.4.3.5
   H2O + O2 + pyridoxamine => H+ + H2O2 + NH3 + pyridoxal  (cytosol)
   Genes: PNPO
   Evidence: PMID 6088736, 9601034